Glycerolipid metabolism in Borrelia turicatae (strain 91E135)
Subsystem of Path2Models BMID000000140998, a genome-scale metabolic model of Borrelia turicatae (strain 91E135). It holds 4 reactions and 6 genes.
The model assigns no subsystems; reactions are grouped by the KEGG pathway of their KEGG reaction, so a group may be only a fragment of its pathway. Arrows are two-way because the pipeline did not curate directions.

1. acyl-CoA:1-acyl-sn-glycerol-3-phosphate 2-O-acyltransferase (MNXR7806_i), EC 2.3.1.51
   a 1,2-diacylglycerol-3-phosphate + CoA <=> 1-acyl-sn-glycerol 3-phosphate + acyl-CoA  (intracellular)
   Genes: BT0037 or MetaCyc_GJ88_37_MONOMER

2. acyl-CoA:sn-glycerol-3-phosphate 1-O-acyltransferase (MNXR6027_i), EC 2.3.1.15
   CoA + 1-acyl-sn-glycerol 3-phosphate <=> acyl-CoA + sn-glycerol 3-phosphate(2-)  (intracellular)
   Genes: BT0327 or MetaCyc_GJ88_323_MONOMER

3. ATP:glycerol 3-phosphotransferase (MNXR2771_i), EC 2.7.1.30
   H(+) + sn-glycerol 3-phosphate(2-) + ADP <=> ATP + alditol  (intracellular)
   Genes: BT0241 or MetaCyc_GJ88_236_MONOMER

4. sn-glycerol-3-phosphate phosphohydrolase (MNXR2452_i), EC 3.1.3.21
   H2O + sn-glycerol 3-phosphate(2-) <=> alditol + phosphate  (intracellular)
   Genes: BT0241

Genes: BT0037, MetaCyc_GJ88_37_MONOMER, BT0327, MetaCyc_GJ88_323_MONOMER, BT0241, MetaCyc_GJ88_236_MONOMER